Lactobacillus rhamnosus K32 (Tjmoutinho/Lactobacillus): Amino sugar and nucleotide sugar metabolism
Organism: Lacticaseibacillus rhamnosus
15 reactions and 19 genes.
The model file names no subsystems; reactions are grouped by the subsystem or pathway that their identifiers have in BiGG, VMH, KEGG or MetaCyc, so a group may be only a fragment of its pathway.

reaction | equation | compartment | EC | gene rule | PMID
rxn01287_c: ATP:L-arabinose 1-phosphotransferase | ATP + L-Arabinose <=> ADP + H+ + beta-L-Arabinose 1-phosphate | cytosol | 2.7.1.46 | 1300223_._3_._peg_._996 | -
rxn02975_c: CDP-3,6-dideoxy-D-glucose 2-epimerase | CDPparatose <=> CDPtyvelose | cytosol | 5.1.3.10 | 1300223_._3_._peg_._2944 or 1300223_._3_._peg_._2945 | -
rxn01505_c: N-Acetyl-D-glucosamine 1-phosphate 1,6-phosphomutase | N-Acetyl-D-glucosamine 6-phosphate <=> N-Acetyl-D-glucosamine1-phosphate | cytosol | 5.4.2.3 | 1300223_._3_._peg_._2803 or 1300223_._3_._peg_._760 | -
rxn00293_c: UTP:N-acetyl-alpha-D-glucosamine-1-phosphate uridylyltransferase | UTP + N-Acetyl-D-glucosamine1-phosphate <=> PPi + UDP-N-acetylglucosamine | cytosol | 2.7.7.23 | (1300223_._3_._peg_._1060 and 1300223_._3_._peg_._1060) or 1300223_._3_._peg_._2917 | -
rxn00292_c: UDP-N-acetyl-D-glucosamine 2-epimerase | H2O + UDP-N-acetylglucosamine => UDP + N-Acetyl-D-mannosamine | cytosol | 3.2.1.183, 5.1.3.14 | 1300223_._3_._peg_._2944 or 1300223_._3_._peg_._2945 | -
rxn00295_c: UDP-N-acetyl-D-glucosamine 4-epimerase | UDP-N-acetylglucosamine <=> UDP-N-acetyl-D-galactosamine | cytosol | 5.1.3.2, 5.1.3.7 | 1300223_._3_._peg_._2549 or 1300223_._3_._peg_._2938 | -
rxn00297_c: UDP-N-acetyl-D-glucosamine 2-epimerase | UDP-N-acetylglucosamine <=> UDP-N-acetyl-D-mannosamine | cytosol | 5.1.3.14 | 1300223_._3_._peg_._2944 or 1300223_._3_._peg_._2945 | -
rxn00461_c: Phosphoenolpyruvate:UDP-N-acetyl-D-glucosamine 1-carboxyvinyl-transferase | UDP-N-acetylglucosamine + Phosphoenolpyruvate <=> Phosphate + UDP-N-acetylglucosamine enolpyruvate | cytosol | 2.5.1.7 | 1300223_._3_._peg_._1079 | -
rxn02285_c: UDP-N-acetylmuramate:NADP+ oxidoreductase | NADP + UDP-MurNAc <=> NADPH + H+ + UDP-N-acetylglucosamine enolpyruvate | cytosol | 1.1.1.158, 1.3.1.98 | 1300223_._3_._peg_._1357 | -
rxn01484_c: N-Acetyl-D-glucosamine-6-phosphate amidohydrolase | H2O + N-Acetyl-D-glucosamine 6-phosphate <=> Acetate + D-Glucosamine phosphate | cytosol | 3.5.1.25 | 1300223_._3_._peg_._1663 or 1300223_._3_._peg_._2782 or 1300223_._3_._peg_._780 | -
rxn00552_c: D-glucosamine-6-phosphate aminohydrolase (ketol isomerizing) | H2O + D-Glucosamine phosphate => NH3 + D-fructose-6-phosphate | cytosol | 3.5.99.6 | 1300223_._3_._peg_._599 | -
rxn01485_c: D-Glucosamine 1-phosphate 1,6-phosphomutase | D-Glucosamine1-phosphate <=> D-Glucosamine phosphate | cytosol | 5.4.2.10 | 1300223_._3_._peg_._1341 or 1300223_._3_._peg_._1708 | -
rxn00215_c: UDP-glucose 4,6-hydro-lyase (UDP-4-dehydro-6-deoxy-D-glucose-forming) | UDP-glucose <=> H2O + UDP-4-oxo-6-deoxy-D-glucose | cytosol | 4.2.1.76 | 1300223_._3_._peg_._1833 | -
rxn03638_c: Acetyl-CoA:D-glucosamine-1-phosphate N-acetyltransferase | Acetyl-CoA + D-Glucosamine1-phosphate => CoA + H+ + N-Acetyl-D-glucosamine1-phosphate | cytosol | 2.3.1.157 | 1300223_._3_._peg_._1060 and 1300223_._3_._peg_._1060 | -
rxn01455_c: ATP:D-galacturonate 1-phosphotransferase | ATP + D-Galacturonate <=> ADP + H+ + D-Galacturonate 1-phosphate | cytosol | 2.7.1.44 | 1300223_._3_._peg_._399 | -